One subsystem of MEint3163Balanced (celawson87/reverseEcology), a genome-scale metabolic model of an organism or community that the file does not name: 3 reactions and 3 genes.

1. sn-Glycero-3-phosphoethanolamine glycerophosphohydrolase, EC 3.1.4.2, 3.1.4.46
   H2O + Glycerophosphoethanolamine -> Glycerol-3-phosphate + Aminoethanol  (cytoplasm)
   Genes: kb|g.236116.CDS.1755 or kb|g.236116.CDS.691 or kb|g.236116.CDS.1493

2. Glycerophosphodiester phosphodiesterase (Glycerophosphoglycerol), EC 3.1.4.46
   H2O + Glycerophosphoglycerol -> Glycerol-3-phosphate + Glycerol  (cytoplasm)
   Genes: kb|g.236116.CDS.1755 or kb|g.236116.CDS.691 or kb|g.236116.CDS.1493

3. sn-Glycero-3-phosphocholine glycerophosphohydrolase, EC 3.1.4.2, 3.1.4.46
   H2O + Glycerophosphocholine -> Glycerol-3-phosphate + Choline  (cytoplasm)
   Genes: kb|g.236116.CDS.1755 or kb|g.236116.CDS.691 or kb|g.236116.CDS.1493

Subsystem: Glycerol and Glycerol-3-phosphate Uptake and Utilization